Valine, leucine, and isoleucine metabolism in Phascolarctobacterium succinatutens YIT 12067
Subsystem of Phascolarctobacterium succinatutens YIT 12067 (petemeng/metagenomics-best-practices), a genome-scale metabolic model of Phascolarctobacterium succinatutens YIT 12067. It holds 18 reactions and 14 genes.
The model file names no subsystems; reactions are grouped by the subsystem or pathway that their identifiers have in BiGG, VMH, KEGG or MetaCyc, so a group may be only a fragment of its pathway.

1. acyl-CoA dehydrogenase (Isobutiryl-CoA) (ACOADH2), EC 1.3.8.1
   2 isobutyryl-CoA(4-) + O2 -> 2 2-Methylprop-2-enoyl-CoA + 2 H2O  (cytosol)
   Genes: 626939.3.peg.59

2. dihydroxy-acid dehydratase (2,3-dihydroxy-3-methylbutanoate) (DHAD1), EC 4.2.1.9
   (R)-2,3-Dihydroxy-3-methylbutanoate -> 3-methyl-2-oxobutanoate + H2O  (cytosol)
   Genes: 626939.3.1648.peg

3. 3-methyl-2-oxobutanoate synthase (3MOBS), EC 2.3.3.13, 4.1.3.12
   3-Carboxy-3-hydroxy-4-methylpentanoate + CoA + H+ <-> 3-methyl-2-oxobutanoate + Acetyl-CoA + H2O  (cytosol)
   Genes: 626939.3.347.peg

4. Valine Transaminase (VALTA), EC 2.6.1.42, 2.6.1.6
   2-Oxoglutarate + L-valine <-> 3-methyl-2-oxobutanoate + L-glutamate  (cytosol)

5. Valine-pyruvate aminotransferase, reversible (VPAMTr), EC 2.6.1.66
   Pyruvate + L-valine <-> 3-methyl-2-oxobutanoate + L-alanine  (cytosol)
   Genes: 626939.3.260.peg

6. 3-isopropylmalate dehydrogenase (EC 1.1.1.85) (IPMDr)
   3-Carboxy-2-hydroxy-4-methylpentanoate + NAD+ <-> 3-Carboxy-4-methyl-2-oxopentanoate + H+ + NADH  (cytosol)
   Genes: 626939.3.877.peg

7. 2-Oxo-4-methyl-3-carboxypentanoate decarboxylation (OMCDC), EC 1.1.1.85
   3-Carboxy-4-methyl-2-oxopentanoate + H+ -> 4-methyl-2-oxopentanoate + CO2  (cytosol)

8. 3-isopropylmalate dehydratase (IPPMIa), EC 4.2.1.33
   3-Carboxy-2-hydroxy-4-methylpentanoate <-> 2-Isopropylmaleate + H2O  (cytosol)
   Genes: 626939.3.875_15.peg or 626939.3.876_16.peg

9. 2-isopropylmalate hydratase (IPPMIb), EC 4.2.1.33
   2-Isopropylmaleate + H2O <-> 3-Carboxy-3-hydroxy-4-methylpentanoate  (cytosol)
   Genes: 626939.3.875_15.peg or 626939.3.876_16.peg

10. ketol-acid reductoisomerase (2,3-dihydroxy-3-methylbutanoate) (KARA1), EC 1.1.1.86
   (R)-2,3-Dihydroxy-3-methylbutanoate + NADP+ <-> (S)-2-Acetolactate + H+ + NADPH  (cytosol)
   Genes: 626939.3.422.peg

11. (S)-2-Acetolactate isomerase (ALACI), EC 5.4.99.3, 1.1.1.86
   (S)-2-Acetolactate <-> 2-Oxo-3-hydroxyisovalerate  (cytosol)
   Genes: 626939.3.422.peg

12. ketol-acid reductoisomerase (2,3-dihydroxy-3-methylbutanoate) (KARA3), EC 1.1.1.86
   (R)-2,3-Dihydroxy-3-methylbutanoate + NADP+ <-> 2-Oxo-3-hydroxyisovalerate + H+ + NADPH  (cytosol)
   Genes: 626939.3.422.peg

13. L-Threonine Deaminase (THRD_L), EC 4.3.1.19
   L-threonine -> 2-Oxobutanoate + Ammonium  (cytosol)
   Genes: 626939.3.1387_1.peg or 626939.3.1604_1.peg

14. (S)-2-Aceto-2-hydroxybutanoate pyruvate-lyase (carboxylating) (ACHBPL), EC 2.2.1.6
   2-Oxobutanoate + Hydroxy ethyl Thiamin diphosphate <-> (S)-2-Aceto-2-hydroxybutanoate + Thiamine diphosphate  (cytosol)
   Genes: 626939.3.457_7.peg or 626939.3.458_6.peg or 626939.3.916_6.peg

15. (S)-2-Aceto-2-hydroxybutanoate isomerase (2AHBUTI), EC 1.1.1.86, 5.4.99.3
   (S)-2-Aceto-2-hydroxybutanoate <-> (R)-3-Hydroxy-3-methyl-2-oxopentanoate  (cytosol)
   Genes: 626939.3.peg.422

16. (R)-2,3-Dihydroxy-3-methylpentanoate:NADP+ oxidoreductase (23DHMPO), EC 1.1.1.86
   (R)-2,3-Dihydroxy-3-methylpentanoate + NADP+ <-> (R)-3-Hydroxy-3-methyl-2-oxopentanoate + H+ + NADPH  (cytosol)
   Genes: 626939.3.peg.422

17. ketol-acid reductoisomerase (2-Acetolactate) (KARA2), EC 1.1.1.86
   (S)-2-Aceto-2-hydroxybutanoate + H+ + NADPH <-> (R)-2,3-Dihydroxy-3-methylpentanoate + NADP+  (cytosol)
   Genes: 626939.3.422.peg

18. Dihydroxy-acid dehydratase (2,3-dihydroxy-3-methylpentanoate) (DHAD2), EC 4.2.1.9
   (R)-2,3-Dihydroxy-3-methylpentanoate -> 3-methyl-2-oxopentanoate + H2O  (cytosol)
   Genes: 626939.3.1648.peg